One subsystem of SRR9275144.asm1 (Gibbons-Lab/2021_microbiome_course_data), a genome-scale metabolic model of an organism or community that the file does not name: 3 reactions and 4 genes.
The model file names no subsystems; reactions are grouped by the subsystem or pathway that their identifiers have in BiGG, VMH, KEGG or MetaCyc, so a group may be only a fragment of its pathway.

- 7,8-Dihydrofolate + H+ + NADH → NAD+ + 5,6,7,8-Tetrahydrofolate in the cytosol. Dihydrofolate reductase (NAD+) (EC 1.5.1.3), encoded by k141_56_267. KEGG R00936; MetaNetX MNXR97402.
- S Aminomethyldihydrolipoylprotein CH6NS2X + 5,6,7,8-Tetrahydrofolate → Dihydrolipolprotein H2S2X + 5,10-Methylenetetrahydrofolate + Ammonium in the cytosol. Glycine cleavage complex (EC 2.1.2.10), encoded by k141_98_58 or (k141_48_14 and k141_98_58). KEGG R04125; MetaNetX MNXR100068.
- N1-(5-Phospho-D-ribosyl)glycinamide + H2O + 5,10-Methenyltetrahydrofolate → N2-Formyl-N1-(5-phospho-D-ribosyl)glycinamide + 2 H+ + 5,6,7,8-Tetrahydrofolate in the cytosol. FGFT_1, encoded by k141_53_166.

Genes: k141_56_267, k141_53_166, k141_98_58, k141_48_14

Subsystem: One carbon pool by folate